A KEGG organism pathway
Organism: Lactobacillus helveticus H9 (Prokaryotes > Bacteria > Bacilli > Lactobacillus)
The steps and any description are KEGG's general ones. This genome's genes are matched to them by orthology.

Genes:
rpoB (LBH_0237): DNA-directed RNA polymerase subunit beta [K03043; EC 2.7.7.6]
LBH_0238: DNA-directed RNA polymerase subunit beta' [K03046; EC 2.7.7.6]
LBH_0269: DNA-directed RNA polymerase subunit alpha [K03040; EC 2.7.7.6]
LBH_1166: DNA-directed RNA polymerase subunit omega [K03060; EC 2.7.7.6]
LBH_0195: DNA-directed RNA polymerase sigma subunit RpoE [K03048]

Name of this pathway: RNA polymerase - Lactobacillus helveticus H9
KEGG pathway lhh03020
Class: Genetic Information Processing > Transcription
